# Porphyrin metabolism - Campylobacter fetus subsp. venerealis cfvi03/293
KEGG pathway cfv00860
Organism: Campylobacter fetus subsp. venerealis cfvi03/293 (Prokaryotes > Bacteria > Campylobacterota > Campylobacter)
The steps and any description are KEGG's general ones. This genome's genes are matched to them by orthology.
Class: Metabolism > Metabolism of cofactors and vitamins

[Heme biosynthesis, plants and bacteria, glutamate => heme (module M00121, complete in this genome)]
Step 1: L-Glutamate => L-Glutamyl-tRNA(Glu). tRNA(Glu) + L-Glutamate + ATP <=> L-Glutamyl-tRNA(Glu) + Diphosphate + AMP (R05578, EC 6.1.1.17). Catalysed by glutamyl-tRNA synthetase: gltX2 (CFVI03293_1593).
Step 2: L-Glutamyl-tRNA(Glu) => (S)-4-Amino-5-oxopentanoate. L-Glutamyl-tRNA(Glu) + NADPH + H+ <=> (S)-4-Amino-5-oxopentanoate + tRNA(Glu) + NADP+ (R04109, EC 1.2.1.70). Catalysed by glutamyl-tRNA reductase: hemA (CFVI03293_0656).
Step 3: (S)-4-Amino-5-oxopentanoate => 5-Aminolevulinate. 5-Aminolevulinate <=> (S)-4-Amino-5-oxopentanoate (R02272, EC 5.4.3.8). Catalysed by glutamate-1-semialdehyde 2,1-aminomutase: hemL (CFVI03293_1173).
Step 4: 5-Aminolevulinate => Porphobilinogen. 2 5-Aminolevulinate <=> Porphobilinogen + 2 H2O (R00036, EC 4.2.1.24). Catalysed by porphobilinogen synthase: hemB (CFVI03293_1605).
Step 5: Porphobilinogen => Hydroxymethylbilane. 4 Porphobilinogen + H2O <=> Hydroxymethylbilane + 4 Ammonia (R00084, EC 2.5.1.61). Catalysed by hydroxymethylbilane synthase: hemC (CFVI03293_0659).
Step 6: Hydroxymethylbilane => Uroporphyrinogen III. Hydroxymethylbilane <=> Uroporphyrinogen III + H2O (R03165, EC 4.2.1.75). Catalysed by uroporphyrinogen-III synthase: hemD (CFVI03293_1313).
Step 7: Uroporphyrinogen III => Coproporphyrinogen III. Uroporphyrinogen III <=> Coproporphyrinogen III + 4 CO2 (R03197, EC 4.1.1.37). Catalysed by uroporphyrinogen decarboxylase: hemE (CFVI03293_1494).
Step 8: Coproporphyrinogen III => Protoporphyrinogen IX. Coproporphyrinogen III + 2 S-Adenosyl-L-methionine <=> Protoporphyrinogen IX + 2 CO2 + 2 L-Methionine + 2 5'-Deoxyadenosine (R06895, EC 1.3.98.3). Catalysed by oxygen-independent coproporphyrinogen III oxidase: hemN2 (CFVI03293_1602).
Step 9: Protoporphyrinogen IX => Protoporphyrin. Reaction R03222 or R09489 or R12605. No gene is listed for this step.
Step 10: Protoporphyrin => Heme. Protoporphyrin + Fe2+ <=> Heme + 2 H+ (R00310, EC 4.98.1.1). Catalysed by protoporphyrin/coproporphyrin ferrochelatase: hemH (CFVI03293_0669).

[Further reactions]
* Coproporphyrin III => Fe-coproporphyrin III. Fe-coproporphyrin III + 2 H+ <=> Coproporphyrin III + Fe2+ (R11329, EC 4.99.1.9). Catalysed by protoporphyrin/coproporphyrin ferrochelatase: hemH.
* Uroporphyrinogen I => Coproporphyrinogen I. Uroporphyrinogen I <=> Coproporphyrinogen I + 4 CO2 (R04972, EC 4.1.1.37). Catalysed by uroporphyrinogen decarboxylase: hemE.
* Heme => Biliverdin-IX-delta + Fe2+. Heme + 3 Reduced acceptor + 3 Oxygen <=> Biliverdin-IX-delta + CO + Fe2+ + 3 Acceptor + 3 H2O (R11816, EC 1.14.99.58). Catalysed by heme oxygenase (biliverdin-IX-beta and delta-forming): chuZ (CFVI03293_1814).
* Heme => Biliverdin-IX-beta + Fe2+. Heme + 3 Reduced acceptor + 3 Oxygen <=> Biliverdin-IX-beta + CO + Fe2+ + 3 Acceptor + 3 H2O (R11817, EC 1.14.99.58). Catalysed by heme oxygenase (biliverdin-IX-beta and delta-forming): chuZ.

[Modules complete in this genome]
* Heme biosynthesis, plants and bacteria, glutamate => heme (M00121)
